Cardiolipin Biosynthesis CL(8:0/i-17:0/i-17:0/i-19:0) (SMP0451245)

Organism: Homo sapiens
Category: Metabolite Pathway / Metabolic

Reactions among these elements
1. Dihydroxyacetone phosphate + NADH => Glycerol 3-phosphate + NAD; catalysed by Glycerol-3-phosphate dehydrogenase [NAD(+)], cytoplasmic (GPD1)
2. Octanoyl-CoA + Glycerol 3-phosphate => Coenzyme A + LysoPA(8:0/0:0); catalysed by Glycerol-3-phosphate acyltransferase (GPAM)
3. LysoPA(8:0/0:0) + Isoheptadecanoyl-CoA => Coenzyme A + PA(8:0/i-17:0); catalysed by 1-Acyl-sn-glycerol-3-phosphate acyltransferase epsilon

Proteins
Glycerol-3-phosphate dehydrogenase [NAD(+)], cytoplasmic (GPD1, P21695); 1-Acyl-sn-glycerol-3-phosphate acyltransferase epsilon (AGPAT5, Q9NUQ2); Phosphatidate cytidylyltransferase 2 (CDS2, O95674); CDP-diacylglycerol--glycerol-3-phosphate 3-phosphatidyltransferase, mitochondrial (PGS1, Q32NB8); Phosphatidylglycerophosphatase and protein-tyrosine phosphatase 1 (PTPMT1, Q8WUK0); Cardiolipin synthase (CRLS1, Q9UJA2); Glycerol-3-phosphate acyltransferase

Genes in the diagram
GPAM

Metabolites
CDP-DG(i-17:0/i-19:0); Coenzyme A; Cytidine monophosphate; Cytidine triphosphate; Dihydroxyacetone phosphate; Glycerol 3-phosphate; Hydrogen Ion; Isoheptadecanoyl-CoA; LysoPA(8:0/0:0); NAD; NADH; Octanoyl-CoA; PA(8:0/i-17:0); PG(16:0/16:0); Phosphate; Pyrophosphate; Water

Description
Cardiolipin (CL) is an important component of the inner mitochondrial membrane where it constitutes about 20% of the total lipid composition. It is essential for the optimal function of numerous enzymes that are involved in mitochondrial energy metabolism (Wikipedia). Cardiolipin biosynthesis occurs mainly in the mitochondria, but there also exists an alternative synthesis route for CDP-diacylglycerol that takes place in the endoplasmic reticulum. This second route may supplement this pathway. All membrane-localized enzymes are coloured dark green in the image. First, dihydroxyacetone phosphate (or glycerone phosphate) from glycolysis is used by the cytosolic enzyme glycerol-3-phosphate dehydrogenase [NAD(+)] to synthesize sn-glycerol 3-phosphate. Second, the mitochondrial outer membrane enzyme glycerol-3-phosphate acyltransferase esterifies an acyl-group to the sn-1 position of sn-glycerol 3-phosphate to form 1-acyl-sn-glycerol 3-phosphate (lysophosphatidic acid or LPA). Third, the enzyme 1-acyl-sn-glycerol-3-phosphate acyltransferase converts LPA into phosphatidic acid (PA or 1,2-diacyl-sn-glycerol 3-phosphate) by esterifying an acyl-group to the sn-2 position of the glycerol backbone. PA is then transferred to the inner mitochondrial membrane to continue cardiolipin synthesis. Fourth, magnesium-dependent phosphatidate cytidylyltransferase catalyzes the conversion of PA into CDP-diacylglycerol. Fifth, CDP-diacylglycerol--glycerol-3-phosphate 3-phosphatidyltransferase synthesizes phosphatidylglycerophosphate (PGP). Sixth, phosphatidylglycerophosphatase and protein-tyrosine phosphatase dephosphorylates PGP to form phosphatidylglycerol (PG). Last, cardiolipin synthase catalyzes the synthesis of cardiolipin by transferring a phosphatidyl group from a second CDP-diacylglycerol to PG. It requires a divalent metal cation cofactor.

References
PMID 16678169, PMID 21173190, PMID 22409430, PMID 18238778, PMID 16460752, PMID 24549054, PMID 7772607, PMID 14702039, PMID 17974005